Lysine biosynthesis - Cupriavidus necator NH9
KEGG pathway cuh00300
Organism: Cupriavidus necator NH9 (Prokaryotes > Bacteria > Betaproteobacteria > Cupriavidus)
Projected from a reference pathway through KEGG orthologs, so not all of it need apply to this organism.
Class: Metabolism > Amino acid metabolism

Lysine biosynthesis, succinyl-DAP pathway, aspartate => lysine (module M00016, complete in this genome):
1) L-Aspartate => 4-Phospho-L-aspartate. ATP + L-Aspartate <=> ADP + 4-Phospho-L-aspartate (R00480, EC 2.7.2.4). Catalysed by aspartate kinase: BJN34_06425.
2) 4-Phospho-L-aspartate => L-Aspartate 4-semialdehyde. L-Aspartate 4-semialdehyde + Orthophosphate + NADP+ <=> 4-Phospho-L-aspartate + NADPH + H+ (R02291, EC 1.2.1.11). Catalysed by aspartate-semialdehyde dehydrogenase: BJN34_14025.
3) L-Aspartate 4-semialdehyde => (2S,4S)-4-Hydroxy-2,3,4,5-tetrahydrodipicolinate. L-Aspartate 4-semialdehyde + Pyruvate <=> (2S,4S)-4-Hydroxy-2,3,4,5-tetrahydrodipicolinate + H2O (R10147, EC 4.3.3.7). Catalysed by 4-hydroxy-tetrahydrodipicolinate synthase: BJN34_06325, BJN34_17085, BJN34_17120.
4) (2S,4S)-4-Hydroxy-2,3,4,5-tetrahydrodipicolinate => 2,3,4,5-Tetrahydrodipicolinate. 2,3,4,5-Tetrahydrodipicolinate + NAD+ + H2O <=> (2S,4S)-4-Hydroxy-2,3,4,5-tetrahydrodipicolinate + NADH + H+ (R04198, EC 1.17.1.8). Catalysed by 4-hydroxy-tetrahydrodipicolinate reductase: BJN34_16750, BJN34_17930. Alternatively: 2,3,4,5-Tetrahydrodipicolinate + NADP+ + H2O <=> (2S,4S)-4-Hydroxy-2,3,4,5-tetrahydrodipicolinate + NADPH + H+ (R04199, EC 1.17.1.8). Catalysed by 4-hydroxy-tetrahydrodipicolinate reductase: BJN34_16750, BJN34_17930.
5) 2,3,4,5-Tetrahydrodipicolinate => N-Succinyl-2-L-amino-6-oxoheptanedioate. Succinyl-CoA + 2,3,4,5-Tetrahydrodipicolinate + H2O <=> CoA + N-Succinyl-2-L-amino-6-oxoheptanedioate (R04365, EC 2.3.1.117). Catalysed by 2,3,4,5-tetrahydropyridine-2,6-dicarboxylate N-succinyltransferase: BJN34_10545.
6) N-Succinyl-2-L-amino-6-oxoheptanedioate <=> N-Succinyl-LL-2,6-diaminoheptanedioate. N-Succinyl-LL-2,6-diaminoheptanedioate + 2-Oxoglutarate <=> N-Succinyl-2-L-amino-6-oxoheptanedioate + L-Glutamate (R04475, EC 2.6.1.17). Catalysed by acetylornithine/N-succinyldiaminopimelate aminotransferase: BJN34_16165; N-succinyldiaminopimelate aminotransferase: BJN34_10540.
7) N-Succinyl-LL-2,6-diaminoheptanedioate => LL-2,6-Diaminoheptanedioate. N-Succinyl-LL-2,6-diaminoheptanedioate + H2O <=> Succinate + LL-2,6-Diaminoheptanedioate (R02734, EC 3.5.1.18). Catalysed by succinyl-diaminopimelate desuccinylase: BJN34_10560.
8) LL-2,6-Diaminoheptanedioate <=> meso-2,6-Diaminoheptanedioate (R02735, EC 5.1.1.7). Catalysed by diaminopimelate epimerase: BJN34_01045.
9) meso-2,6-Diaminoheptanedioate => L-Lysine. meso-2,6-Diaminoheptanedioate <=> L-Lysine + CO2 (R00451, EC 4.1.1.20). Catalysed by diaminopimelate decarboxylase: BJN34_18445.

Further reactions:
* 2-Oxoadipate <=> L-2-Aminoadipate. L-2-Aminoadipate + 2-Oxoglutarate <=> 2-Oxoadipate + L-Glutamate (R01939, EC 2.6.1.39). Catalysed by 2-aminoadipate transaminase: BJN34_14235, BJN34_32265.
* meso-2,6-Diaminoheptanedioate => UDP-N-acetylmuramoyl-L-alanyl-gamma-D-glutamyl-meso-2,6-diaminopimelate. ATP + UDP-N-acetylmuramoyl-L-alanyl-D-glutamate + meso-2,6-Diaminoheptanedioate <=> ADP + Orthophosphate + UDP-N-acetylmuramoyl-L-alanyl-gamma-D-glutamyl-meso-2,6-diaminopimelate (R02788, EC 6.3.2.13). Catalysed by UDP-N-acetylmuramoyl-L-alanyl-D-glutamate--2,6-diaminopimelate ligase: BJN34_17565.
* UDP-N-acetylmuramoyl-L-alanyl-gamma-D-glutamyl-meso-2,6-diaminopimelate => UDP-N-acetylmuramoyl-L-alanyl-D-glutamyl-6-carboxy-L-lysyl-D-alanyl-D-alanine. ATP + UDP-N-acetylmuramoyl-L-alanyl-gamma-D-glutamyl-meso-2,6-diaminopimelate + D-Alanyl-D-alanine <=> ADP + Orthophosphate + UDP-N-acetylmuramoyl-L-alanyl-D-glutamyl-6-carboxy-L-lysyl-D-alanyl-D-alanine (R04617, EC 6.3.2.10). Catalysed by UDP-N-acetylmuramoyl-tripeptide--D-alanyl-D-alanine ligase: BJN34_17560.
* L-Homoserine <=> L-Aspartate 4-semialdehyde. L-Homoserine + NAD+ <=> L-Aspartate 4-semialdehyde + NADH + H+ (R01773, EC 1.1.1.3). Catalysed by homoserine dehydrogenase: BJN34_11560.
* L-Homoserine <=> L-Aspartate 4-semialdehyde. L-Homoserine + NADP+ <=> L-Aspartate 4-semialdehyde + NADPH + H+ (R01775, EC 1.1.1.3). Catalysed by homoserine dehydrogenase: BJN34_11560.

Compounds on the reference map, across all species:
Acetyl-CoA; 2-Oxoglutarate; L-Lysine; L-Aspartate; L-Homoserine; 2-Oxoadipate; L-Aspartate 4-semialdehyde; N6-(L-1,3-Dicarboxypropyl)-L-lysine; LL-2,6-Diaminoheptanedioate; meso-2,6-Diaminoheptanedioate; L-2-Aminoadipate; (R)-2-Hydroxybutane-1,2,4-tricarboxylate; 4-Phospho-L-aspartate; L-2-Amino-6-oxoheptanedioate; 2,3,4,5-Tetrahydrodipicolinate; (Z)-But-1-ene-1,2,4-tricarboxylate; L-2-Aminoadipate 6-semialdehyde; N6-Acetyl-LL-2,6-diaminoheptanedioate; N-Succinyl-LL-2,6-diaminoheptanedioate; N-Succinyl-2-L-amino-6-oxoheptanedioate; UDP-N-acetylmuramoyl-L-alanyl-gamma-D-glutamyl-meso-2,6-diaminopimelate; UDP-N-acetylmuramoyl-L-alanyl-D-glutamyl-6-carboxy-L-lysyl-D-alanyl-D-alanine; alpha-Aminoadipoyl-S-acyl enzyme; N-Acetyl-L-2-amino-6-oxopimelate; L-2-Aminoadipate adenylate; Homoisocitrate; L-Pyrrolysine; LysW-gamma-L-alpha-aminoadipate; LysW-gamma-L-alpha-aminoadipyl 6-phosphate; LysW-gamma-L-alpha-aminoadipate 6-semialdehyde; LysW-gamma-L-lysine; (2S,4S)-4-Hydroxy-2,3,4,5-tetrahydrodipicolinate; (2R,3R)-3-Methylornithine; (2R,3R)-3-Methylornithinyl-N6-lysine; (2R,3R)-3-Methylglutamyl-5-semialdehyde-N6-lysine

Modules complete in this genome:
* Lysine biosynthesis, succinyl-DAP pathway, aspartate => lysine (M00016)

Related pathways:
* Glycolysis / Gluconeogenesis; Citrate cycle (TCA cycle); Alanine, aspartate and glutamate metabolism; Glycine, serine and threonine metabolism; Lysine degradation; Peptidoglycan biosynthesis; Pyruvate metabolism
